De Novo Triacylglycerol Biosynthesis TG(a-25:0/15:0/18:0) (SMP0103421, PW104461)

Organism: Mus musculus
Category: Metabolic

Description
A triglyceride (TG, triacylglycerol, TAG, or triacylglyceride) is an ester derived from glycerol and three fatty acids. Triglycerides are the main constituents of body fat in humans and other animals, as well as vegetable fat. They are also present in the blood to enable the bidirectional transference of adipose fat and blood glucose from the liver, and are a major component of human skin oils (Wikipedia). De novo biosynthesis of triglycerides is also known as the phosphatidic acid pathway, and it is mainly associated with the liver and adipose tissue. All membrane-localized enzymes are coloured dark green in the image. First, dihydroxyacetone phosphate (or glycerone phosphate) from glycolysis is used by the cytosolic enzyme glycerol-3-phosphate dehydrogenase [NAD(+)] to synthesize sn-glycerol 3-phosphate. Second, the mitochondrial outer membrane enzyme glycerol-3-phosphate acyltransferase esterifies an acyl-group to the sn-1 position of sn-glycerol 3-phosphate to form 1-acyl-sn-glycerol 3-phosphate (lysophosphatidic acid or LPA). The next three steps are localized to the endoplasmic reticulum membrane. The enzyme 1-acyl-sn-glycerol-3-phosphate acyltransferase converts LPA into phosphatidic acid (1,2-diacyl-sn-glycerol 3-phosphate) by esterifying an acyl-group to the sn-2 position of the glycerol backbone. Next, magnesium-dependent phosphatidate phosphatase catalyzes the conversion of phosphatidic acid into diacylglycerol. Last, the enzyme diacylglycerol O-acyltransferase synthesizes triacylglycerol from diacylglycerol and a fatty acyl-CoA.

Steps
1. NADH + Dihydroxyacetone phosphate + Hydrogen Ion => NAD + Glycerol 3-phosphate; catalysed by Glycerol-3-phosphate dehydrogenase [NAD(+)], cytoplasmic (Gpd1)
2. Anteisopentacosanoyl-CoA + Glycerol 3-phosphate => Coenzyme A + LPA(a-25:0/0:0); catalysed by Glycerol-3-phosphate acyltransferase 1, mitochondrial (Gpam)
3. Transport: LPA(a-25:0/0:0) [Mitochondrial Outer Membrane] => LPA(a-25:0/0:0) [Endoplasmic Reticulum Membrane]
4. LPA(a-25:0/0:0) + Pentadecanoyl-CoA => Coenzyme A + PA(a-25:0/15:0); catalysed by 1-acyl-sn-glycerol-3-phosphate acyltransferase beta (Agpat2)
5. PA(a-25:0/15:0) + Water => DG(a-25:0/15:0/0:0) + Phosphate; catalysed by Phosphatidate phosphatase LPIN1 (Lpin1)
6. DG(a-25:0/15:0/0:0) + Stearoyl-CoA => Coenzyme A + TG(a-25:0/15:0/18:0); catalysed by Diacylglycerol O-acyltransferase 1 (Dgat1)

Linked pathways
Glycolysis via Dihydroxyacetone phosphate

Proteins
Diacylglycerol O-acyltransferase 1 (Dgat1, Q9Z2A7); Glycerol-3-phosphate acyltransferase 1, mitochondrial (Gpam, Q61586); Phosphatidate phosphatase LPIN1 (Lpin1, Q91ZP3); 1-acyl-sn-glycerol-3-phosphate acyltransferase beta (Agpat2, Q8K3K7); Glycerol-3-phosphate dehydrogenase [NAD(+)], cytoplasmic (Gpd1, P13707)

Metabolites
Anteisopentacosanoyl-CoA; Coenzyme A; DG(a-25:0/15:0/0:0); Dihydroxyacetone phosphate; Glycerol 3-phosphate; Hydrogen Ion; LPA(a-25:0/0:0); NAD; NADH; PA(a-25:0/15:0); Pentadecanoyl-CoA; Phosphate; Stearoyl-CoA; TG(a-25:0/15:0/18:0); Water